Rhodopseudomonas_palustris_CGA009_SEED_model (yms-xjtu/gsmmv1): beta-Alanine metabolism
Organism: Rhodopseudomonas palustris CGA009
6 reactions and 32 genes.
The model file names no subsystems; reactions are grouped by the subsystem or pathway that their identifiers have in BiGG, VMH, KEGG or MetaCyc, so a group may be only a fragment of its pathway.

1. rxn02261, EC 3.1.2.4
   H2O + 3-Hydroxypropanoyl-CoA -> CoA + 2 H+ + Hydracrylic acid  (cytosol_0)
   Genes: TX73_RS17585

2. L-Alanine:3-oxopropanoate aminotransferase, EC 2.6.1.18
   L-Alanine + 3-Oxopropanoate <-> Pyruvate + beta-Alanine  (cytosol_0)
   Genes: TX73_RS13235

3. 3 aminopropanal NAD plus oxidoreductase, EC 1.2.1.-, 1.2.1.19, 1.2.1.3
   NADH + 2 H+ + beta-Alanine <-> H2O + NAD + 3-Aminopropanal  (cytosol_0)
   Genes: TX73_RS06160 or TX73_RS00575 or TX73_RS10970

4. Pantoate beta alanine ligase AMP forming, EC 6.3.2.1
   ATP + beta-Alanine + Pantoate -> PPi + AMP + 2 H+ + PAN  (cytosol_0)
   Genes: TX73_RS16085

5. 3-Hydroxypropionyl-CoA hydro-lyase, EC 4.2.1.116, 4.2.1.17
   3-Hydroxypropanoyl-CoA <-> H2O + Acrylyl-CoA  (cytosol_0)
   Genes: TX73_RS08985 or TX73_RS03360 or TX73_RS09110 or TX73_RS17620 or TX73_RS16860 or TX73_RS09005 or TX73_RS02500 or TX73_RS08710 or TX73_RS17555 or TX73_RS10930 or TX73_RS22195 or TX73_RS11810 or TX73_RS09240 or TX73_RS06320 or TX73_RS22025 or TX73_RS02390 or TX73_RS02160 or TX73_RS08970 or TX73_RS19365 or TX73_RS01985 or TX73_RS04915 or TX73_RS02510 or TX73_RS07200 or TX73_RS14120 or TX73_RS22125

6. beta alanyl CoA ammonia lyase acryloyl CoA forming, EC 4.3.1.6
   beta-Alanyl-CoA <-> NH3 + Acrylyl-CoA  (cytosol_0)
   Genes: TX73_RS24250